A KEGG organism pathway
Organism: Citrobacter sp. TBCP-5362 (Prokaryotes > Bacteria > Enterobacteria > Citrobacter)
Derived from the reference map by orthology, which does not show that the pathway is active here.
Only part of this genome's gene assignments is listed here.

[Reaction sequence 1]
1. L-Glutamine => Carbamoyl phosphate. 2 ATP + L-Glutamine + HCO3- + H2O <=> 2 ADP + Orthophosphate + L-Glutamate + Carbamoyl phosphate (R00575, EC 6.3.5.5). Catalysed by carbamoyl-phosphate synthase large subunit: carB (FD428_18080); carbamoyl-phosphate synthase small subunit: carA (FD428_18085).
2. Carbamoyl phosphate => N-Carbamoyl-L-aspartate. Carbamoyl phosphate + L-Aspartate <=> Orthophosphate + N-Carbamoyl-L-aspartate (R01397, EC 2.1.3.2). Catalysed by aspartate carbamoyltransferase catalytic subunit: pyrB (FD428_18805); aspartate carbamoyltransferase regulatory subunit: pyrI (FD428_18810).
3. N-Carbamoyl-L-aspartate <=> (S)-Dihydroorotate. (S)-Dihydroorotate + H2O <=> N-Carbamoyl-L-aspartate (R01993, EC 3.5.2.3). Catalysed by dihydroorotase: pyrC (FD428_12825).
4. (S)-Dihydroorotate <=> Orotate. (S)-Dihydroorotate + Quinone <=> Orotate + Hydroquinone (R01868, EC 1.3.5.2). Catalysed by dihydroorotate dehydrogenase: pyrD (FD428_13325).
5. Orotate + 5-Phospho-alpha-D-ribose 1-diphosphate <=> Orotidine 5'-phosphate. Orotidine 5'-phosphate + Diphosphate <=> Orotate + 5-Phospho-alpha-D-ribose 1-diphosphate (R01870, EC 2.4.2.10). Catalysed by orotate phosphoribosyltransferase: pyrE (FD428_00410).
6. Orotidine 5'-phosphate => UMP. Orotidine 5'-phosphate <=> UMP + CO2 (R00965, EC 4.1.1.23). Catalysed by orotidine-5'-phosphate decarboxylase: pyrF (FD428_10410).

[Reaction sequence 2 (genes listed for only part of it)]
1. UMP <=> UDP. ATP + UMP <=> ADP + UDP (R00158, EC 2.7.4.22). Catalysed by uridylate kinase: pyrH (FD428_17405).
2. UDP <=> UTP. Reaction R00156.
3. UTP => CTP. ATP + UTP + Ammonia <=> ADP + Orthophosphate + CTP (R00571, EC 6.3.4.2). Catalysed by CTP synthase: pyrG (FD428_04500). Alternatively: ATP + UTP + L-Glutamine + H2O <=> ADP + Orthophosphate + CTP + L-Glutamate (R00573, EC 6.3.4.2). Catalysed by CTP synthase: pyrG.
4. CTP <=> CDP. Reaction R00570.

[Further reactions]
* UDP => dUDP. dUDP + Thioredoxin disulfide + H2O <=> Thioredoxin + UDP (R02018, EC 1.17.4.1). Catalysed by ribonucleoside-diphosphate reductase alpha chain: nrdE (FD428_05020), nrdA (FD428_07205); ribonucleoside-diphosphate reductase beta chain: nrdF (FD428_05015), nrdB (FD428_07200).
* 3-Oxopropanoate => 3-Hydroxypropanoate. 3-Hydroxypropanoate + NADP+ <=> 3-Oxopropanoate + NADPH + H+ (R09289, EC 1.1.1.-). Catalysed by 3-hydroxy acid dehydrogenase / malonic semialdehyde reductase: ydfG (FD428_11335).
* UMP => Uridine. UMP + H2O <=> Uridine + Orthophosphate (R00963, EC 3.1.3.5). Catalysed by 5'-nucleotidase: nagD (FD428_15035); 5'/3'-nucleotidase: surE (FD428_04650).
* Uridine => UMP. ATP + Uridine <=> ADP + UMP (R00964, EC 2.7.1.48). Catalysed by uridine kinase: FD428_07935.
* UMP => Uracil. UMP + H2O <=> Uracil + D-Ribose 5-phosphate (R12955, EC 3.2.2.10). Catalysed by pyrimidine/purine-5'-nucleotide nucleosidase: ppnN (FD428_04430).
* Uridine => UMP. UTP + Uridine <=> UDP + UMP (R00967). Catalysed by uridine kinase: FD428_07935.
* Uridine => UMP. GTP + Uridine <=> GDP + UMP (R00968, EC 2.7.1.48). Catalysed by uridine kinase: FD428_07935.
* Uridine => UMP. ITP + Uridine <=> IDP + UMP (R00970). Catalysed by uridine kinase: FD428_07935.
* Uridine => Uracil. Uridine + H2O <=> Uracil + D-Ribose (R01080, EC 3.2.2.3, 3.2.2.8). Catalysed by pyrimidine-specific ribonucleoside hydrolase: rihA (FD428_15130); non-specific riboncleoside hydrolase: rihC (FD428_18105).
* Uridine <=> Uracil. Uridine + Orthophosphate <=> Uracil + alpha-D-Ribose 1-phosphate (R01876, EC 2.4.2.2, 2.4.2.3). Catalysed by uridine phosphorylase: FD428_21135, FD428_21385; purine/pyrimidine-nucleoside phosphorylase: ppnP (FD428_16350).
* Uridine => UMP. dGTP + Uridine <=> dGDP + UMP (R01880). Catalysed by uridine kinase: FD428_07935.
* Uridine => UMP. dTTP + Uridine <=> dTDP + UMP (R02097). Catalysed by uridine kinase: FD428_07935.
* Uridine => UMP. dCTP + Uridine <=> dCDP + UMP (R02327). Catalysed by uridine kinase: FD428_07935.
* Uridine => UMP. dUTP + Uridine <=> dUDP + UMP (R02332). Catalysed by uridine kinase: FD428_07935.
* dUMP => Deoxyuridine. dUMP + H2O <=> Deoxyuridine + Orthophosphate (R02102, EC 3.1.3.5, 3.1.3.89). Catalysed by 5'-nucleotidase: nagD; 5'/3'-nucleotidase: surE; 5'-deoxynucleotidase: FD428_07025.
* Deoxyuridine <=> Uracil. Deoxyuridine + Orthophosphate <=> Uracil + 2-Deoxy-D-ribose 1-phosphate (R02484, EC 2.4.2.3, 2.4.2.4). Catalysed by uridine phosphorylase: FD428_21135, FD428_21385; thymidine phosphorylase: deoA (FD428_18345).
* dTMP => Thymidine. dTMP + H2O <=> Thymidine + Orthophosphate (R01569, EC 3.1.3.5, 3.1.3.89). Catalysed by 5'-nucleotidase: nagD; 5'/3'-nucleotidase: surE; 5'-deoxynucleotidase: FD428_07025.
* dTMP => Thymine. dTMP + H2O <=> Thymine + 2-Deoxy-D-ribose 1-phosphate (R12956, EC 3.2.2.10). Catalysed by pyrimidine/purine-5'-nucleotide nucleosidase: ppnN.
* Thymidine <=> Thymine + 2-Deoxy-D-ribose 1-phosphate. Thymidine + Orthophosphate <=> Thymine + 2-Deoxy-D-ribose 1-phosphate (R01570, EC 2.4.2.2, 2.4.2.4). Catalysed by thymidine phosphorylase: deoA; purine/pyrimidine-nucleoside phosphorylase: ppnP.
* dTTP => dTMP. dTTP + H2O <=> dTMP + Diphosphate (R11323, EC 3.6.1.9). Catalysed by nucleoside triphosphate diphosphatase: mazG (FD428_04495).
* UTP => UMP. UTP + H2O <=> UMP + Diphosphate (R00662, EC 3.6.1.9). Catalysed by nucleoside triphosphate diphosphatase: mazG.
* UTP => dUTP. UTP + Formate <=> dUTP + CO2 + H2O (R11635, EC 1.1.98.6). Catalysed by ribonucleoside-triphosphate reductase (formate): nrdD (FD428_18880).
* CTP => CMP. CTP + H2O <=> CMP + Diphosphate (R00515, EC 3.6.1.9). Catalysed by nucleoside triphosphate diphosphatase: mazG.
* CMP => Cytosine. CMP + H2O <=> Cytosine + D-Ribose 5-phosphate (R00510, EC 3.2.2.10). Catalysed by pyrimidine/purine-5'-nucleotide nucleosidase: ppnN.
* Cytosine <=> Cytidine. Cytidine + Orthophosphate <=> Cytosine + alpha-D-Ribose 1-phosphate (R02296, EC 2.4.2.2). Catalysed by purine/pyrimidine-nucleoside phosphorylase: ppnP.
* Cytidine => CMP. ATP + Cytidine <=> ADP + CMP (R00513, EC 2.7.1.48). Catalysed by uridine kinase: FD428_07935.
* CMP => Cytidine. CMP + H2O <=> Cytidine + Orthophosphate (R00511, EC 3.1.3.5). Catalysed by 5'-nucleotidase: nagD; 5'/3'-nucleotidase: surE.
* Cytidine => CMP. UTP + Cytidine <=> UDP + CMP (R00516). Catalysed by uridine kinase: FD428_07935.
* CDP => dCDP. dCDP + Thioredoxin disulfide + H2O <=> Thioredoxin + CDP (R02024, EC 1.17.4.1). Catalysed by ribonucleoside-diphosphate reductase alpha chain: nrdE, nrdA; ribonucleoside-diphosphate reductase beta chain: nrdF, nrdB.
* dCMP => Deoxycytidine. dCMP + H2O <=> Deoxycytidine + Orthophosphate (R01664, EC 3.1.3.5, 3.1.3.89). Catalysed by 5'-nucleotidase: nagD; 5'/3'-nucleotidase: surE; 5'-deoxynucleotidase: FD428_07025.
* Deoxycytidine => Deoxyuridine. Deoxycytidine + H2O <=> Deoxyuridine + Ammonia (R02485, EC 3.5.4.5). Catalysed by cytidine deaminase: cdd (FD428_07630).
* Cytidine => CMP. GTP + Cytidine <=> GDP + CMP (R00517, EC 2.7.1.48). Catalysed by uridine kinase: FD428_07935.
* Cytidine => CMP. dATP + Cytidine <=> dADP + CMP (R01548). Catalysed by uridine kinase: FD428_07935.
* Cytidine => Uridine. Cytidine + H2O <=> Uridine + Ammonia (R01878, EC 3.5.4.5). Catalysed by cytidine deaminase: cdd.
* Cytidine => CMP. dGTP + Cytidine <=> dGDP + CMP (R02091). Catalysed by uridine kinase: FD428_07935.
* Cytidine => Cytosine. Cytidine + H2O <=> Cytosine + D-Ribose (R02137, EC 3.2.2.8). Catalysed by pyrimidine-specific ribonucleoside hydrolase: rihA; non-specific riboncleoside hydrolase: rihC.
* Cytidine => CMP. dCTP + Cytidine <=> dCDP + CMP (R02371). Catalysed by uridine kinase: FD428_07935.
* Cytidine => CMP. dUTP + Cytidine <=> dUDP + CMP (R02372). Catalysed by uridine kinase: FD428_07935.
* CTP => dCTP. CTP + Formate <=> dCTP + CO2 + H2O (R11636, EC 1.1.98.6). Catalysed by ribonucleoside-triphosphate reductase (formate): nrdD.
* 2',3'-Cyclic UMP => 3'-UMP. 2',3'-Cyclic UMP + H2O <=> 3'-UMP (R03538, EC 3.1.4.16). Catalysed by 2',3'-cyclic-nucleotide 2'-phosphodiesterase / 3'-nucleotidase: cpdB (FD428_19030).
* 3'-UMP => Uridine. 3'-UMP + H2O <=> Uridine + Orthophosphate (R01877, EC 3.1.3.6). Catalysed by 2',3'-cyclic-nucleotide 2'-phosphodiesterase / 3'-nucleotidase: cpdB; 5'/3'-nucleotidase: surE.
* 2',3'-Cyclic CMP => 3'-CMP. 2',3'-Cyclic CMP + H2O <=> 3'-CMP (R03929, EC 3.1.4.16). Catalysed by 2',3'-cyclic-nucleotide 2'-phosphodiesterase / 3'-nucleotidase: cpdB.
* 3'-CMP => Cytidine. 3'-CMP + H2O <=> Cytidine + Orthophosphate (R02370, EC 3.1.3.6). Catalysed by 2',3'-cyclic-nucleotide 2'-phosphodiesterase / 3'-nucleotidase: cpdB; 5'/3'-nucleotidase: surE.

The pathway described above: Pyrimidine metabolism - Citrobacter sp. TBCP-5362
KEGG pathway ciq00240
Class: Metabolism > Nucleotide metabolism

[Modules complete in this genome]
* De novo pyrimidine biosynthesis, glutamine (+ PRPP) => UMP (M00051)
* Pyrimidine deoxyribonucleotide biosynthesis, UDP => dTTP (M00938)
